Cardiolipin Biosynthesis CL(8:0/i-12:0/16:0/22:0) (SMP0428584)

Organism: Mus musculus
Category: Metabolite Pathway / Metabolic

Description:
Cardiolipin (CL) is an important component of the inner mitochondrial membrane where it constitutes about 20% of the total lipid composition. It is essential for the optimal function of numerous enzymes that are involved in mitochondrial energy metabolism (Wikipedia). Cardiolipin biosynthesis occurs mainly in the mitochondria, but there also exists an alternative synthesis route for CDP-diacylglycerol that takes place in the endoplasmic reticulum. This second route may supplement this pathway. All membrane-localized enzymes are coloured dark green in the image. First, dihydroxyacetone phosphate (or glycerone phosphate) from glycolysis is used by the cytosolic enzyme glycerol-3-phosphate dehydrogenase [NAD(+)] to synthesize sn-glycerol 3-phosphate. Second, the mitochondrial outer membrane enzyme glycerol-3-phosphate acyltransferase esterifies an acyl-group to the sn-1 position of sn-glycerol 3-phosphate to form 1-acyl-sn-glycerol 3-phosphate (lysophosphatidic acid or LPA). Third, the enzyme 1-acyl-sn-glycerol-3-phosphate acyltransferase converts LPA into phosphatidic acid (PA or 1,2-diacyl-sn-glycerol 3-phosphate) by esterifying an acyl-group to the sn-2 position of the glycerol backbone. PA is then transferred to the inner mitochondrial membrane to continue cardiolipin synthesis. Fourth, magnesium-dependent phosphatidate cytidylyltransferase catalyzes the conversion of PA into CDP-diacylglycerol. Fifth, CDP-diacylglycerol--glycerol-3-phosphate 3-phosphatidyltransferase synthesizes phosphatidylglycerophosphate (PGP). Sixth, phosphatidylglycerophosphatase and protein-tyrosine phosphatase dephosphorylates PGP to form phosphatidylglycerol (PG). Last, cardiolipin synthase catalyzes the synthesis of cardiolipin by transferring a phosphatidyl group from a second CDP-diacylglycerol to PG. It requires a divalent metal cation cofactor.

References:
PMID 3027100, PMID 3755721, PMID 3015943, PMID 1721057, PMID 16682971, PMID 16141072